Path2Models BMID000000142199: Biosynthesis of ansamycins
Organism: Enterococcus faecalis D32
1 reaction and 1 gene.
The model assigns no subsystems; reactions are grouped by the KEGG pathway of their KEGG reaction, so a group may be only a fragment of its pathway. Arrows are two-way because the pipeline did not curate directions.

1. sedoheptulose-7-phosphate:D-glyceraldehyde-3-phosphate glycolaldehydetransferase (MNXR60191_i), EC 2.2.1.-, 2.2.1.1
   sedoheptulose 7-phosphate(2-) + 1-deoxy-1-imino-D-erythrose 4-phosphate <-> 3-amino-3-deoxy-D-fructose 6-phosphate + D-ribose 5-phosphate  (intracellular)
   Genes: EFD32_1324